Tropane, piperidine and pyridine alkaloid biosynthesis in Brucella melitensis (strain M28)
Subsystem of Path2Models BMID000000142586, a genome-scale metabolic model of Brucella melitensis (strain M28). It holds 3 reactions and 4 genes.
The model assigns no subsystems; reactions are grouped by the KEGG pathway of their KEGG reaction, so a group may be only a fragment of its pathway. Arrows are two-way because the pipeline did not curate directions.

- 2-oxoglutarate + L-phenylalanine <=> keto-phenylpyruvate + L-glutamate in the intracellular. L-Phenylalanine:2-oxoglutarate aminotransferase (EC 2.6.1.1, 2.6.1.24, 2.6.1.42, 2.6.1.5, 2.6.1.57, 2.6.1.58, 2.6.1.60, 2.6.1.7, 2.6.1.9), encoded by BM28_A0648 or BM28_A1975 or BM28_A1503. KEGG R00694.
- pyruvate + L-phenylalanine <=> keto-phenylpyruvate + L-alanine zwitterion in the intracellular. L-phenylalanine:pyruvate aminotransferase (EC 2.6.1.58), encoded by BM28_A0648 or BM28_A1503 or BM28_A1975. KEGG R00692.
- NH4(+) + sym-homospermidinium(3+) <=> 2 putrescine in the intracellular. putrescine:putrescine 4-aminobutyltransferase (ammonia-forming) (EC 2.5.1.44), encoded by BM28_B0080. KEGG R00018.